One subsystem of Generated by homology with MetaCyc database (JunGeng/Microbiota-D3), a genome-scale metabolic model of an organism or community that the file does not name: 3 reactions and 4 genes.

reaction | equation | compartment | EC | gene rule | PMID
adenylosuccinate synthetase;adenylosuccinate synthase | GTP + IMP + L-aspartate => adenylo-succinate + GDP + 2 H+ + phosphate | system | 6.3.4.4 | WP_011373777.1 | -
adenylosuccinate lyase | adenylo-succinate <=> AMP + fumarate | system | 4.3.2.2 | WP_016265578.1 or WP_076981375.1 | -
adenylate kinase;AMP kinase | AMP + ATP <=> 2 ADP | system | 2.7.4.3 | WP_025015993.1 | -

Subsystem: adenosine ribonucleotides de novo biosynthesis